One subsystem of Lactobacillus reuteri strain 482_54 (Tjmoutinho/Lactobacillus), a genome-scale metabolic model of Limosilactobacillus reuteri: 9 reactions and 6 genes.
The model file names no subsystems; reactions are grouped by the subsystem or pathway that their identifiers have in BiGG, VMH, KEGG or MetaCyc, so a group may be only a fragment of its pathway.

1. 5,10-methylenetetrahydrofolate:NADP+ oxidoreductase, EC 1.5.1.5
   NADP + 5-10-Methylenetetrahydrofolate <-> NADPH + 5-10-Methenyltetrahydrofolate  (cytosol)
   Genes: 1598_._177_._peg_._1266 and 1598_._177_._peg_._1266

2. 5,10-Methenyltetrahydrofolate 5-hydrolase(decyclizing), EC 3.5.4.9
   H2O + 5-10-Methenyltetrahydrofolate <-> H+ + 10-Formyltetrahydrofolate  (cytosol)
   Genes: 1598_._177_._peg_._773 or (1598_._177_._peg_._1266 and 1598_._177_._peg_._1266)

3. Formate:tetrahydrofolate ligase (ADP-forming), EC 6.3.4.3
   ATP + Formate + Tetrahydrofolate <-> ADP + Phosphate + 10-Formyltetrahydrofolate  (cytosol)
   Genes: 1598_._177_._peg_._773

4. rxn03005, EC 2.1.2.2
   2 H+ + Tetrahydrofolate + N-Formyl-GAR <-> H2O + 5-10-Methenyltetrahydrofolate + GAR  (cytosol)
   Genes: 1598_._177_._peg_._752

5. S-Aminomethyldihydrolipoylprotein:(6S)-tetrahydrofolate aminomethyltransferase (ammonia-forming), EC 2.1.2.10
   H2O + 5-10-Methenyltetrahydrofolate <-> H+ + 5-Formyltetrahydrofolate  (cytosol)
   Genes: 1598_._177_._peg_._752

6. 5-Formyltetrahydrofolate:L-glutamate N-formiminotransferase, EC 2.1.2.5
   L-Glutamate + 5-Formyltetrahydrofolate <-> H+ + Tetrahydrofolate + N-Formyl-L-glutamate  (cytosol)
   Genes: 1598_._177_._peg_._1278

7. 5,6,7,8-Tetrahydrofolate:NADP+ oxidoreductase, EC 1.5.1.3
   NADP + Tetrahydrofolate <-> NADPH + H+ + Dihydrofolate  (cytosol)
   Genes: 1598_._177_._peg_._1667

8. Dihydrofolate:NADP+ oxidoreductase, EC 1.5.1.3
   NADP + Dihydrofolate <-> NADPH + H+ + Folate  (cytosol)
   Genes: 1598_._177_._peg_._1667

9. 5-Formyltetrahydrofolate cyclo-ligase (ADP-forming), EC 6.3.3.2
   ATP + 5-Formyltetrahydrofolate -> ADP + Phosphate + 5-10-Methenyltetrahydrofolate  (cytosol)
   Genes: 1598_._177_._peg_._2006

Subsystem: One carbon pool by folate